pcm.v1 (emilpaulitz/PCM): Aminoacyl-tRNA biosynthesis,Aminoacyl-tRNA biosynthesis
Organism: Arabidopsis thaliana
16 reactions and 15 genes.

1. Glu-tRNA(Gln):L-glutamine amido-ligase (ADP-forming) (R03905)
   Adenosine 5-diphosphate + Orthophosphate + Glutamate + 2 H+, proton + Glutaminyl-tRNA -> H2O, water + Adenosine 5-triphosphate + Glutamine + L-Glutamyl-tRNA(Gln)  (chloroplast)
   Genes: AT3G25660
   Note: Evidence and GPR from Uniprot or BRENDA

2. L-alanine:tRNA(Ala) ligase (AMP-forming) (R03038)
   Adenosine 5-triphosphate + L-Alanine + tRNA(Ala) -> Diphosphate, Pyrophosphate + Adenosine 5-monophosphate + L-Alanyl-tRNA  (chloroplast)
   Genes: EMB1030
   Note: Imported from aragem model, gpr from Uniprot

3. L-Cysteine:tRNA(Cys) ligase (AMP-forming) (R03650)
   Adenosine 5-triphosphate + Cysteine + tRNA(Cys) <-> Diphosphate, Pyrophosphate + Adenosine 5-monophosphate + L-Cysteinyl-tRNA(Cys)  (chloroplast)
   Genes: SYCO ARATH

4. L-Methionine:tRNAMet ligase (AMP-forming) (R03659)
   Adenosine 5-triphosphate + L-Methionine + tRNA(Met) <-> Diphosphate, Pyrophosphate + Adenosine 5-monophosphate + L-Methionyl-tRNA  (chloroplast)
   Genes: OVA1

5. L-Isoleucine:tRNA(Ile) ligase (AMP-forming) (R03656)
   Adenosine 5-triphosphate + L-Isoleucine + tRNA(Ile) <-> Diphosphate, Pyrophosphate + Adenosine 5-monophosphate + L-Isoleucyl-tRNA(Ile)  (chloroplast)
   Genes: OVA2

6. L-Valine:tRNAVal ligase (AMP-forming) (R03665)
   Adenosine 5-triphosphate + L-Valine + tRNA(Val) <-> Diphosphate, Pyrophosphate + Adenosine 5-monophosphate + L-Valyl-tRNA(Val)  (chloroplast)
   Genes: EMB2247

7. L-Tryptophan -tRNA(Trp) ligase (AMP-forming) (R03664)
   Adenosine 5-triphosphate + L-Tryptophan + tRNA(Trp) <-> Diphosphate, Pyrophosphate + Adenosine 5-monophosphate + L-Tryptophanyl-tRNA(Trp)  (chloroplast)
   Genes: OVA4

8. L-arginine:tRNA(Arg) ligase (AMP-forming) (R03646)
   Adenosine 5-triphosphate + L-Arginine + tRNA(Arg) -> Diphosphate, Pyrophosphate + Adenosine 5-monophosphate + L-Arginyl-tRNA(Arg)  (chloroplast)
   Genes: emb1027
   Note: Imported from aragem model, gpr from Uniprot

9. glycine:tRNA(Gly) ligase (AMP-forming) (R03654)
   Adenosine 5-triphosphate + Glycine + tRNA(Gly) -> Diphosphate, Pyrophosphate + Adenosine 5-monophosphate + Glycyl-tRNA(Gly)  (chloroplast)
   Genes: EDD1
   Note: Imported from aragem model, gpr from Uniprot

10. L-serine:tRNA(Ser) ligase (AMP-forming) (R03662)
   Adenosine 5-triphosphate + Serine + tRNA(Ser) -> Diphosphate, Pyrophosphate + Adenosine 5-monophosphate + L-Seryl-tRNA(Ser)  (chloroplast)
   Genes: SRS
   Note: Imported from aragem model, gpr from Uniprot

11. L-lysine:tRNALys ligase (AMP-forming) (R03658)
   Adenosine 5-triphosphate + Lysine + tRNA(Lys) -> Diphosphate, Pyrophosphate + Adenosine 5-monophosphate + L-Lysyl-tRNA  (chloroplast)
   Genes: OVA5
   Note: Imported from aragem model, gpr from Uniprot

12. L-asparagine:tRNA(Asn) ligase (AMP-forming) (R03648)
   Adenosine 5-triphosphate + L-Asparagine + tRNA(Asn) -> Diphosphate, Pyrophosphate + Adenosine 5-monophosphate + L-Asparaginyl-tRNA(Asn)  (chloroplast)
   Genes: NS1
   Note: Imported from aragem model, gpr from Uniprot

13. L-aspartate:tRNA(Asp) ligase (AMP-forming) (R05577)
   Adenosine 5-triphosphate + Aspartate + tRNA(Asp) -> Diphosphate, Pyrophosphate + Adenosine 5-monophosphate + L-Aspartyl-tRNA(Asp)  (chloroplast)
   Genes: AT4G33760
   Note: Imported from aragem model, gpr from Uniprot

14. L-tyrosine:tRNA(Tyr) ligase (AMP-forming) (R02918)
   Adenosine 5-triphosphate + L-Tyrosine + tRNA(Tyr) -> Diphosphate, Pyrophosphate + Adenosine 5-monophosphate + L-Tyrosyl-tRNA(Tyr)  (chloroplast)
   Genes: EMB2768
   Note: Imported from aragem model, gpr from Uniprot

15. L-proline:tRNA(Pro) ligase (AMP-forming) (R03661)
   Adenosine 5-triphosphate + L-Proline + tRNA(Pro) -> Diphosphate, Pyrophosphate + Adenosine 5-monophosphate + L-Prolyl-tRNA(Pro)  (chloroplast)
   Genes: OVA6
   Note: Imported from aragem model, gpr from Uniprot

16. L-glutamate:tRNA(Gln) ligase (AMP-forming) (R03651)
   Adenosine 5-triphosphate + Glutamate + tRNA(Gln) -> Diphosphate, Pyrophosphate + Adenosine 5-monophosphate + L-Glutamyl-tRNA(Gln)  (chloroplast)
   Note: Evidence and GPR from Uniprot or BRENDA

Genes: EMB1030, emb1027, SYCO ARATH, EDD1, SRS, OVA5, OVA1, NS1, OVA2, EMB2247, AT4G33760, EMB2768, OVA4, OVA6, AT3G25660